# Caprolactam degradation - Arthrobacter alpinus R3.8
KEGG pathway aaq00930
Organism: Arthrobacter alpinus R3.8 (Prokaryotes > Bacteria > Actinomycetota > Arthrobacter)
Derived from the reference map by orthology, which does not show that the pathway is active here.
Class: Metabolism > Xenobiotics biodegradation and metabolism

Reactions
  Adipate semialdehyde => Adipate. Adipate semialdehyde + NADP+ + H2O <=> Adipate + NADPH + H+ (R05099, EC 1.2.1.4). Catalysed by NADP-dependent aldehyde dehydrogenase: AOC05_16125.
  5-Carboxy-2-pentenoyl-CoA => (3S)-3-Hydroxyadipyl-CoA. 5-Carboxy-2-pentenoyl-CoA + H2O <=> (3S)-3-Hydroxyadipyl-CoA (R06942, EC 4.2.1.17). Catalysed by 3-hydroxyacyl-CoA dehydrogenase / enoyl-CoA hydratase / 3-hydroxybutyryl-CoA epimerase: AOC05_11275.
  (3S)-3-Hydroxyadipyl-CoA => 3-Oxoadipyl-CoA. (3S)-3-Hydroxyadipyl-CoA + NAD+ <=> 3-Oxoadipyl-CoA + NADH + H+ (R06941, EC 1.1.1.35). Catalysed by 3-hydroxyacyl-CoA dehydrogenase: AOC05_15220; 3-hydroxyacyl-CoA dehydrogenase / enoyl-CoA hydratase / 3-hydroxybutyryl-CoA epimerase: AOC05_11275.
